Path2Models BMID000000142297: Ubiquinone and other terpenoid-quinone biosynthesis
Organism: Arthrobacter sp. Rue61a
13 reactions and 12 genes.
The model assigns no subsystems; reactions are grouped by the KEGG pathway of their KEGG reaction, so a group may be only a fragment of its pathway. Arrows are two-way because the pipeline did not curate directions.

reaction | equation | compartment | EC | gene rule | PMID
MNXR32993_i: 4-(2-carboxyphenyl)-4-oxobutanoyl-CoA dehydratase (cyclizing) | H2O + 1,4-dihydroxy-2-naphthoyl-CoA(4-) <-> H(+) + 4-(2'-carboxyphenyl)-4-oxobutyryl-CoA | intracellular | 4.1.3.36 | ARUE_c34130 | -
MNXR33936_i: O-Succinylbenzoate:CoA ligase (AMP-forming) | diphosphate(3-) + AMP + 4-(2'-carboxyphenyl)-4-oxobutyryl-CoA <-> CoA + 2-succinatobenzoate + ATP | intracellular | 6.2.1.26 | ARUE_c34140 | -
MNXR4945_i: (1R,6R)-6-hydroxy-2-succinylcyclohexa-2,4-diene-1-carboxylate hydrolyase (2-succinylbenzoate-forming) | 2-succinatobenzoate + H2O <-> (1R,6R)-2-(3-carboxylatopropanoyl)-6-hydroxycyclohexa-2,4-diene-1-carboxylate | intracellular | 4.2.1.113 | ARUE_c32630 | -
MNXR3070_i: chorismate hydroxymutase | chorismate(2-) <-> isochorismate(2-) | intracellular | 5.4.4.2, 5.4.99.6 | ARUE_c32560 | -
MNXR57284_i: 2-succinyl-5-enolpyruvyl-6-hydroxy-3-cyclohexene-1-carboxylate synthase | H(+) + 2-oxoglutarate + isochorismate(2-) <-> CO(2) + 2-succinyl-5-enolpyruvyl-6-hydroxy-3-cyclohexene-1-carboxylate | intracellular | 2.2.1.9 | ARUE_c32600 | -
MNXR120_i: 4-Hydroxyphenylpyruvate:oxygen oxidoreductase (hydroxylating,decarboxylating) | CO(2) + homogentisate <-> 3-(4-hydroxyphenyl)pyruvate + dioxygen | intracellular | 1.13.11.27 | ARUE_c41880 | -
MNXR32524_i: L-tyrosine:2-oxoglutarate aminotransferase | 2-oxoglutarate + L-tyrosine zwitterion <-> 3-(4-hydroxyphenyl)pyruvate + L-glutamate | intracellular | 2.6.1.1, 2.6.1.5, 2.6.1.57, 2.6.1.9 | ARUE_c14760 or ARUE_c40540 or ARUE_c15160 or ARUE_c40380 | -
MNXR59899_i: all-trans-polyprenyl diphosphate:1,4-dihydroxy-2-naphthoate polyprenyltransferase | 1,4-dihydroxy-2-naphthoate + all-trans-Octaprenyl diphosphate <-> diphosphate(3-) + CO(2) + 2-Demethylmenaquinone | intracellular | 2.5.1.74 | ARUE_c34150 | -
MNXR59755_i: S-adenosyl-L-methione:demethylmenaquinone methyltransferase | H(+) + S-adenosyl-L-homocysteine + Menaquinone <-> S-adenosyl-L-methionine + 2-Demethylmenaquinone | intracellular | 2.1.1.163 | ARUE_c32550 | -
MNXR60302_i: R06859 | H(+) + Phylloquinone + S-adenosyl-L-homocysteine <-> S-adenosyl-L-methionine + demethylphylloquinone | intracellular | 2.1.1.163 | ARUE_c32550 | -
MNXR60301_i: R06858 | 1,4-dihydroxy-2-naphthoate + Phytyl diphosphate <-> diphosphate(3-) + CO(2) + demethylphylloquinone | intracellular | 2.5.1.- | ARUE_c34150 | -
MNXR60917_i: R08774 | S-adenosyl-L-homocysteine + 2-Polyprenyl-3-methyl-6-methoxy-1,4-benzoquinone <-> S-adenosyl-L-methionine + 2-Polyprenyl-6-methoxy-1,4-benzoquinone | intracellular | 2.1.1.201 | ARUE_c32550 | -
MNXR56039_i: methyltransferase | H(+) + S-adenosyl-L-homocysteine + 2-Octaprenyl-3-methyl-6-methoxy-1,4-benzoquinone <-> S-adenosyl-L-methionine + 6-methoxy-2-octaprenyl-1,4-benzoquinone | intracellular | 2.1.1.163, 2.1.1.201 | ARUE_c32550 | -